# Lysine biosynthesis - Sinorhizobium meliloti 1021
KEGG pathway sme00300
Organism: Sinorhizobium meliloti 1021 (Prokaryotes > Bacteria > Alphaproteobacteria > Sinorhizobium)
Projected from a reference pathway through KEGG orthologs, so not all of it need apply to this organism.
Class: Metabolism > Amino acid metabolism

Lysine biosynthesis, succinyl-DAP pathway, aspartate => lysine (module M00016, complete in this genome)
(1) L-Aspartate => 4-Phospho-L-aspartate. ATP + L-Aspartate <=> ADP + 4-Phospho-L-aspartate (R00480, EC 2.7.2.4). Catalysed by aspartate kinase: lysC (SMc02438).
(2) 4-Phospho-L-aspartate => L-Aspartate 4-semialdehyde. L-Aspartate 4-semialdehyde + Orthophosphate + NADP+ <=> 4-Phospho-L-aspartate + NADPH + H+ (R02291, EC 1.2.1.11). Catalysed by aspartate-semialdehyde dehydrogenase: asd (SMc04410).
(3) L-Aspartate 4-semialdehyde => (2S,4S)-4-Hydroxy-2,3,4,5-tetrahydrodipicolinate. L-Aspartate 4-semialdehyde + Pyruvate <=> (2S,4S)-4-Hydroxy-2,3,4,5-tetrahydrodipicolinate + H2O (R10147, EC 4.3.3.7). Catalysed by 4-hydroxy-tetrahydrodipicolinate synthase: dapA2 (SM_b20140), dapA3 (SM_b21508), SMa0707, dapA1 (SMc02404).
(4) (2S,4S)-4-Hydroxy-2,3,4,5-tetrahydrodipicolinate => 2,3,4,5-Tetrahydrodipicolinate. 2,3,4,5-Tetrahydrodipicolinate + NAD+ + H2O <=> (2S,4S)-4-Hydroxy-2,3,4,5-tetrahydrodipicolinate + NADH + H+ (R04198, EC 1.17.1.8). Catalysed by 4-hydroxy-tetrahydrodipicolinate reductase: dapB (SMc02837). Alternatively: 2,3,4,5-Tetrahydrodipicolinate + NADP+ + H2O <=> (2S,4S)-4-Hydroxy-2,3,4,5-tetrahydrodipicolinate + NADPH + H+ (R04199, EC 1.17.1.8). Catalysed by 4-hydroxy-tetrahydrodipicolinate reductase: dapB.
(5) 2,3,4,5-Tetrahydrodipicolinate => N-Succinyl-2-L-amino-6-oxoheptanedioate. Succinyl-CoA + 2,3,4,5-Tetrahydrodipicolinate + H2O <=> CoA + N-Succinyl-2-L-amino-6-oxoheptanedioate (R04365, EC 2.3.1.117). Catalysed by 2,3,4,5-tetrahydropyridine-2,6-dicarboxylate N-succinyltransferase: dapD (SMc01732).
(6) N-Succinyl-2-L-amino-6-oxoheptanedioate <=> N-Succinyl-LL-2,6-diaminoheptanedioate. N-Succinyl-LL-2,6-diaminoheptanedioate + 2-Oxoglutarate <=> N-Succinyl-2-L-amino-6-oxoheptanedioate + L-Glutamate (R04475, EC 2.6.1.17). Catalysed by acetylornithine/N-succinyldiaminopimelate aminotransferase: argD (SMc02138).
(7) N-Succinyl-LL-2,6-diaminoheptanedioate => LL-2,6-Diaminoheptanedioate. N-Succinyl-LL-2,6-diaminoheptanedioate + H2O <=> Succinate + LL-2,6-Diaminoheptanedioate (R02734, EC 3.5.1.18). Catalysed by succinyl-diaminopimelate desuccinylase: dapE (SMc01096).
(8) LL-2,6-Diaminoheptanedioate <=> meso-2,6-Diaminoheptanedioate (R02735, EC 5.1.1.7). Catalysed by diaminopimelate epimerase: dapF (SMc03856).
(9) meso-2,6-Diaminoheptanedioate => L-Lysine. meso-2,6-Diaminoheptanedioate <=> L-Lysine + CO2 (R00451, EC 4.1.1.20). Catalysed by diaminopimelate decarboxylase: lysA (SMc00723).

Further reactions
- meso-2,6-Diaminoheptanedioate => UDP-N-acetylmuramoyl-L-alanyl-gamma-D-glutamyl-meso-2,6-diaminopimelate. ATP + UDP-N-acetylmuramoyl-L-alanyl-D-glutamate + meso-2,6-Diaminoheptanedioate <=> ADP + Orthophosphate + UDP-N-acetylmuramoyl-L-alanyl-gamma-D-glutamyl-meso-2,6-diaminopimelate (R02788, EC 6.3.2.13). Catalysed by UDP-N-acetylmuramoyl-L-alanyl-D-glutamate--2,6-diaminopimelate ligase: murE (SMc01861).
- UDP-N-acetylmuramoyl-L-alanyl-gamma-D-glutamyl-meso-2,6-diaminopimelate => UDP-N-acetylmuramoyl-L-alanyl-D-glutamyl-6-carboxy-L-lysyl-D-alanyl-D-alanine. ATP + UDP-N-acetylmuramoyl-L-alanyl-gamma-D-glutamyl-meso-2,6-diaminopimelate + D-Alanyl-D-alanine <=> ADP + Orthophosphate + UDP-N-acetylmuramoyl-L-alanyl-D-glutamyl-6-carboxy-L-lysyl-D-alanyl-D-alanine (R04617, EC 6.3.2.10). Catalysed by UDP-N-acetylmuramoyl-tripeptide--D-alanyl-D-alanine ligase: murF (SMc01862).
- L-Homoserine <=> L-Aspartate 4-semialdehyde. L-Homoserine + NAD+ <=> L-Aspartate 4-semialdehyde + NADH + H+ (R01773, EC 1.1.1.3). Catalysed by homoserine dehydrogenase: thrA (SMc00293).
- L-Homoserine <=> L-Aspartate 4-semialdehyde. L-Homoserine + NADP+ <=> L-Aspartate 4-semialdehyde + NADPH + H+ (R01775, EC 1.1.1.3). Catalysed by homoserine dehydrogenase: thrA.

Other genes on the map
- SMc03259: Dihydrodipicolinate synthetase [K21062; EC 3.5.4.22]

Modules complete in this genome
- Lysine biosynthesis, succinyl-DAP pathway, aspartate => lysine (M00016)
